D-Amino acid metabolism - Salmonella enterica subsp. enterica serovar Tennessee
KEGG pathway senc00470
Organism: Salmonella enterica subsp. enterica serovar Tennessee (Prokaryotes > Bacteria > Enterobacteria > Salmonella)
Derived from the reference map by orthology, which does not show that the pathway is active here.
Class: Metabolism > Metabolism of other amino acids

Reactions:
- D-Ornithine => Putrescine. D-Ornithine <=> Putrescine + CO2 (R12304, EC 4.1.1.116). Catalysed by D-ornithine/D-lysine decarboxylase: SEET0819_18895.
- L-Arginine <=> D-Arginine (R00567, EC 5.1.1.10). Catalysed by amino-acid racemase: SEET0819_21945.
- L-Alanine <=> D-Alanine (R00401, EC 5.1.1.1). Catalysed by alanine racemase: alr (SEET0819_05050), SEET0819_15760.
- D-Alanine => D-Alanyl-D-alanine. ATP + 2 D-Alanine <=> ADP + Orthophosphate + D-Alanyl-D-alanine (R01150, EC 6.3.2.4). Catalysed by D-alanine-D-alanine ligase: SEET0819_02010, ddl (SEET0819_07530), SEET0819_08860.
- L-Aspartate <=> D-Aspartate (R00491, EC 5.1.1.13). Catalysed by aspartate racemase: SEET0819_06465.
- L-Glutamine <=> D-Glutamine (R00579, EC 5.1.1.10). Catalysed by amino-acid racemase: SEET0819_21945.
- D-Glutamine => D-Glutamate. D-Glutamine + H2O <=> D-Glutamate + Ammonia (R01579, EC 3.5.1.2). Catalysed by glutaminase: SEET0819_14295.
- D-Glutamate => UDP-N-acetylmuramoyl-L-alanyl-D-glutamate. ATP + UDP-N-acetylmuramoyl-L-alanine + D-Glutamate <=> ADP + Orthophosphate + UDP-N-acetylmuramoyl-L-alanyl-D-glutamate (R02783, EC 6.3.2.9). Catalysed by UDP-N-acetylmuramoylalanine--D-glutamate ligase: murD (SEET0819_07510).
- N-Acetyl-D-glutamate <=> N-Acetyl-L-glutamate (R13097, EC 5.1.1.25). Catalysed by L-Ala-D/L-Glu epimerase / N-acetyl-D-glutamate racemase: SEET0819_15140.
- L-Glutamate <=> D-Glutamate (R00260, EC 5.1.1.3). Catalysed by glutamate racemase: SEET0819_04465.
- L-Serine <=> D-Serine (R00589, EC 5.1.1.10). Catalysed by amino-acid racemase: SEET0819_21945.
- D-Serine <=> Pyruvate. D-Serine <=> Pyruvate + Ammonia (R00221, EC 4.3.1.18). Catalysed by D-serine dehydratase: SEET0819_02840.
- L-Ornithine <=> D-Ornithine (R00672, EC 5.1.1.10, 5.1.1.12). Catalysed by ornithine racemase: SEET0819_18885; amino-acid racemase: SEET0819_21945.
- D-Phenylalanine => Phenylpyruvate. D-Phenylalanine + H2O + Quinone <=> Phenylpyruvate + Ammonia + Hydroquinone (R01374, EC 1.4.5.1). Catalysed by D-amino-acid dehydrogenase: SEET0819_15765.
- L-Cysteine <=> D-Cysteine (R00903, EC 5.1.1.10). Catalysed by amino-acid racemase: SEET0819_21945.
- D-Cysteine => Pyruvate. D-Cysteine + H2O <=> Hydrogen sulfide + Ammonia + Pyruvate (R01874, EC 4.4.1.15). Catalysed by D-cysteine desulfhydrase: SEET0819_16775.
- LL-2,6-Diaminoheptanedioate <=> meso-2,6-Diaminoheptanedioate (R02735, EC 5.1.1.7). Catalysed by diaminopimelate epimerase: dapF (SEET0819_03575).
- meso-2,6-Diaminoheptanedioate => L-Lysine. meso-2,6-Diaminoheptanedioate <=> L-Lysine + CO2 (R00451, EC 4.1.1.20). Catalysed by diaminopimelate decarboxylase: SEET0819_21935.
- L-Lysine <=> D-Lysine (R00460, EC 5.1.1.10). Catalysed by amino-acid racemase: SEET0819_21945.
- D-Lysine => Cadaverine. D-Lysine <=> Cadaverine + CO2 (R12305, EC 4.1.1.116). Catalysed by D-ornithine/D-lysine decarboxylase: SEET0819_18895.
